Fatty acid biosynthesis in Waddlia chondrophila WSU 86-1044
Subsystem of KBase model GCF_000092785.1, a genome-scale metabolic model of Waddlia chondrophila WSU 86-1044. It holds 29 reactions and 14 genes.
The model file names no subsystems; reactions are grouped by the subsystem or pathway that their identifiers have in BiGG, VMH, KEGG or MetaCyc, so a group may be only a fragment of its pathway.

1. biotin-carboxyl-carrier-protein:carbon-dioxide ligase (ADP-forming) (rxn06672_c0), EC 6.3.4.14
   ATP + H2CO3 + Holo-[carboxylase] ⇌ ADP + Phosphate + H+ + Carboxybiotin-carboxyl-carrier protein  (cytosol)
   Genes: WCW_RS04200 and WCW_RS04205

2. Dodecanoyl-[acyl-carrier protein]:malonyl-CoA C-acyltransferase(decarboxylating, oxoacyl- and enoyl-reducing) (rxn05324_c0), EC 1.3.1.9, 2.3.1.86
   NADH + 2 H+ + (2E)-Dodecenoyl-[acp] → NAD + Dodecanoyl-ACP  (cytosol)
   Genes: WCW_RS03075

3. dodecanoyl-[acyl-carrier-protein]:malonyl-[acyl-carrier-protein] C-acyltransferase (decarboxylating) (rxn05345_c0), EC 2.3.1.179, 2.3.1.180, 2.3.1.41
   Dodecanoyl-ACP + Malonyl-acyl-carrierprotein- → CO2 + 3-oxotetradecanoyl-acp + ACP  (cytosol)
   Genes: WCW_RS06640 and WCW_RS05740

4. (3R)-3-Hydroxytetradecanoyl-[acyl-carrier-protein]:NADP+ oxidoreductase (rxn05342_c0), EC 1.1.1.100, 2.3.1.85, 2.3.1.86
   NADP + HMA ⇌ NADPH + 3-oxotetradecanoyl-acp  (cytosol)
   Genes: WCW_RS05730 and WCW_RS03060 and WCW_RS04575 and WCW_RS06815

5. [Acyl-carrier-protein] acetyltransferase (rxn05458_c0)
   CoA + H+ + hexadecanoyl-acp ⇌ Palmitoyl-CoA + ACP  (cytosol)
   Genes: WCW_RS05735

6. Malonyl-CoA:[acyl-carrier-protein] S-malonyltransferase (rxn05465_c0), EC 2.3.1.39, 2.3.1.85, 2.3.1.86
   H+ + Malonyl-CoA + ACP ⇌ CoA + Malonyl-acyl-carrierprotein-  (cytosol)
   Genes: WCW_RS05735

7. butyryl-[acyl-carrier protein]:malonyl-[acyl-carrier-protein] C-acyltransferase (decarboxylating) (rxn05346_c0), EC 2.3.1.179, 2.3.1.180, 2.3.1.41
   Butyryl-ACP + Malonyl-acyl-carrierprotein- → CO2 + 3-Oxohexanoyl-[acp] + ACP  (cytosol)
   Genes: WCW_RS06640 and WCW_RS05740

8. (3R)-3-Hydroxyhexanoyl-[acyl-carrier-protein]:NADP+ oxidoreductase (rxn05337_c0), EC 1.1.1.100, 2.3.1.85, 2.3.1.86
   NADP + D-3-Hydroxyhexanoyl-[acp] ⇌ NADPH + 3-Oxohexanoyl-[acp]  (cytosol)
   Genes: WCW_RS05730 and WCW_RS04575 and WCW_RS06815 and WCW_RS03060

9. acetyl-CoA:[acyl-carrier-protein] S-acetyltransferase (rxn05349_c0), EC 2.3.1.179, 2.3.1.180, 2.3.1.38
   Acetyl-CoA + ACP ⇌ CoA + Acetyl-ACP  (cytosol)
   Genes: WCW_RS06640 and WCW_RS05740

10. Acyl-[acyl-carrier-protein]:malonyl-[acyl-carrier-protein] C-acyltransferase (decarboxylating) (rxn05347_c0), EC 2.3.1.179, 2.3.1.180, 2.3.1.41
   Malonyl-acyl-carrierprotein- + Acetyl-ACP → CO2 + Acetoacetyl-ACP + ACP  (cytosol)
   Genes: WCW_RS06640 and WCW_RS05740

11. (3R)-3-Hydroxybutanoyl-[acyl-carrier protein]:NADP+ oxidoreductase (rxn05339_c0), EC 1.1.1.100, 2.3.1.85, 2.3.1.86
   NADP + (R)-3-Hydroxybutanoyl-[acyl-carrier protein] ⇌ NADPH + Acetoacetyl-ACP  (cytosol)
   Genes: WCW_RS05730 and WCW_RS03060 and WCW_RS04575 and WCW_RS06815

12. fatty-acyl-ACP synthase (n-C14:0ACP), mitochondrial (rxn09436_c0)
   H2O + 2 NADP + CO2 + Myristoyl-ACP + ACP → 2 NADPH + 2 H+ + Dodecanoyl-ACP + Malonyl-acyl-carrierprotein-  (cytosol)

13. hexanoyl-[acyl-carrier protein]:malonyl-[acyl-carrier-protein] C-acyltransferase (decarboxylating) (rxn05350_c0), EC 2.3.1.179, 2.3.1.180, 2.3.1.41
   H+ + Hexanoyl-ACP + Malonyl-acyl-carrierprotein- → CO2 + 3-oxooctanoyl-acp + ACP  (cytosol)
   Genes: WCW_RS06640 and WCW_RS05740

14. (3R)-3-Hydroxyoctanoyl-[acyl-carrier-protein]:NADP+ oxidoreductase (rxn05341_c0), EC 1.1.1.100, 2.3.1.85, 2.3.1.86
   NADP + (R)-3-Hydroxyoctanoyl-[acyl-carrier protein] ⇌ NADPH + H+ + 3-oxooctanoyl-acp  (cytosol)
   Genes: WCW_RS05730 and WCW_RS03060 and WCW_RS04575 and WCW_RS06815

15. Decanoyl-[acyl-carrier protein]:malonyl-[acyl-carrier-protein] C-acyltransferase (decarboxylating) (rxn05348_c0), EC 2.3.1.179, 2.3.1.180, 2.3.1.41
   Decanoyl-ACP + Malonyl-acyl-carrierprotein- → CO2 + 3-oxododecanoyl-acp + ACP  (cytosol)
   Genes: WCW_RS06640 and WCW_RS05740

16. (3R)-3-Hydroxydodecanoyl-[acyl-carrier-protein]:NADP+ oxidoreductase (rxn05340_c0), EC 1.1.1.100, 2.3.1.85, 2.3.1.86
   NADP + D-3-Hydroxydodecanoyl-[acp] ⇌ NADPH + 3-oxododecanoyl-acp  (cytosol)
   Genes: WCW_RS05730 and WCW_RS03060 and WCW_RS04575 and WCW_RS06815

17. Tetradecanoyl-[acyl-carrier protein]:malonyl-[acyl-carrier-protein] C-acyltransferase (decarboxylating) (rxn05344_c0), EC 2.3.1.179, 2.3.1.180, 2.3.1.41
   Myristoyl-ACP + Malonyl-acyl-carrierprotein- → CO2 + 3-oxohexadecanoyl-acp + ACP  (cytosol)
   Genes: WCW_RS06640 and WCW_RS05740

18. (3R)-3-Hydroxypalmitoyl-[acyl-carrier-protein]:NADP+ oxidoreductase (rxn05336_c0), EC 1.1.1.100, 2.3.1.85, 2.3.1.86
   NADP + R-3-hydroxypalmitoyl-acyl-carrierprotein- ⇌ NADPH + 3-oxohexadecanoyl-acp  (cytosol)
   Genes: WCW_RS05730 and WCW_RS03060 and WCW_RS04575 and WCW_RS06815

19. Octanoyl-[acyl-carrier protein]:malonyl-[acyl-carrier-protein] C-acyltransferase (decarboxylating) (rxn05343_c0), EC 2.3.1.179, 2.3.1.180, 2.3.1.41
   Octanoyl-ACP + Malonyl-acyl-carrierprotein- → CO2 + 3-oxodecanoyl-acp + ACP  (cytosol)
   Genes: WCW_RS06640 and WCW_RS05740

20. (3R)-3-Hydroxydecanoyl-[acyl-carrier-protein]:NADP+ oxidoreductase (rxn05338_c0), EC 1.1.1.100, 2.3.1.85, 2.3.1.86
   NADP + (R)-3-Hydroxydecanoyl-[acyl-carrier protein] ⇌ NADPH + H+ + 3-oxodecanoyl-acp  (cytosol)
   Genes: WCW_RS05730 and WCW_RS04575 and WCW_RS06815 and WCW_RS03060

21. Decanoyl-[acyl-carrier protein]:malonyl-CoA C-acyltransferase(decarboxylating, oxoacyl- and enoyl-reducing) (rxn05327_c0), EC 1.3.1.9, 2.3.1.86
   NADH + 2 H+ + (2E)-Decenoyl-[acp] → NAD + Decanoyl-ACP  (cytosol)
   Genes: WCW_RS03075

22. Butyryl-[acyl-carrier protein]:malonyl-CoA C-acyltransferase(decarboxylating, oxoacyl- and enoyl-reducing) (rxn05322_c0), EC 1.3.1.9, 2.3.1.86
   NADH + 2 H+ + But-2-enoyl-[acyl-carrier protein] → NAD + Butyryl-ACP  (cytosol)
   Genes: WCW_RS03075

23. rxn07579 (rxn07579_c0), EC 1.3.1.-, 1.3.1.9
   NADH + H+ + (2E)-Octadecenoyl-[acp] ⇌ NAD + Stearoyl-[acyl-carrier protein]  (cytosol)
   Genes: WCW_RS03075

24. fatty-acid--CoA ligase (hexadecenoate), peroxisomal (rxn09450_c0)
   ATP + CoA + hexadecenoate → PPi + AMP + Hexadecenoyl-CoA  (cytosol)
   Genes: WCW_RS00350 and WCW_RS01600 and WCW_RS06625 and WCW_RS06165

25. Octanoyl-[acyl-carrier protein]:malonyl-CoA C-acyltransferase(decarboxylating, oxoacyl- and enoyl-reducing) (rxn05325_c0), EC 1.3.1.9, 2.3.1.86
   NADH + H+ + (2E)-Octenoyl-[acp] → NAD + Octanoyl-ACP  (cytosol)
   Genes: WCW_RS03075

26. Palmitate:CoA ligase (AMP-forming) (rxn00947_c0), EC 6.2.1.3
   ATP + CoA + Palmitate → PPi + AMP + H+ + Palmitoyl-CoA  (cytosol)
   Genes: WCW_RS00350 and WCW_RS01600 and WCW_RS06625 and WCW_RS06165

27. Hexadecanoyl-[acyl-carrier protein]:malonyl-CoA C-acyltransferase(decarboxylating, oxoacyl- and enoyl-reducing) (rxn05328_c0), EC 1.3.1.9, 2.3.1.86
   NADH + H+ + (2E)-Hexadecenoyl-[acp] → NAD + hexadecanoyl-acp  (cytosol)
   Genes: WCW_RS03075

28. Tetradecanoyl-[acyl-carrier protein]:malonyl-CoA C-acyltransferase(decarboxylating, oxoacyl- and enoyl-reducing) (rxn05323_c0), EC 1.3.1.9, 2.3.1.86
   NADH + 2 H+ + (2E)-Tetradecenoyl-[acp] → NAD + Myristoyl-ACP  (cytosol)
   Genes: WCW_RS03075

29. Hexanoyl-[acyl-carrier protein]:malonyl-CoA C-acyltransferase(decarboxylating, oxoacyl- and enoyl-reducing) (rxn05326_c0), EC 1.3.1.9, 2.3.1.86
   NADH + H+ + (2E)-Hexenoyl-[acp] → NAD + Hexanoyl-ACP  (cytosol)
   Genes: WCW_RS03075

Genes: WCW_RS06640, WCW_RS05740, WCW_RS04200, WCW_RS04205, WCW_RS03075, WCW_RS05735, WCW_RS05730, WCW_RS03060, WCW_RS04575, WCW_RS06815, WCW_RS00350, WCW_RS01600, WCW_RS06625, WCW_RS06165